The Consensus Genome-Scale Metabolic Model of Yeast (hongzhonglu/digital_cell_course): Pyruvate metabolism
Organism: Saccharomyces cerevisiae S288C
14 reactions and 20 genes.

- acetate + ATP + CoA → acetyl-CoA + AMP + diphosphate in the cytoplasm. acetyl-CoA synthetase (EC 6.2.1.1), encoded by ACS1 [YAL054C] or ACS2 [YLR153C]. PMID 8910545.
- acetate + ATP + CoA → acetyl-CoA + AMP + diphosphate in the nucleus. acetyl-CoA synthetase nuclear (EC 6.2.1.1), encoded by ACS2 [YLR153C]. PMID 16857587.
- acetaldehyde + H2O + NADP(+) → acetate + 2 H+ + NADPH in the mitochondrion. aldehyde dehydrogenase (acetylaldehyde, NADP) (EC 1.2.1.5), encoded by ALD5 [YER073W] or ALD4 [YOR374W]. PMID 15256563.
- acetate + succinyl-CoA ⇌ acetyl-CoA + succinate in the mitochondrion. succinyl-CoA:acetate CoA transferase (EC 3.1.2.1), encoded by ACH1 [YBL015W]. PMID 19298859.
- acetyl-CoA + H2O → acetate + CoA + H+ in the mitochondrion. acetyl-CoA hydrolase (EC 3.1.2.1), encoded by ACH1 [YBL015W].
- 2-oxoglutarate + acetyl-CoA + H2O → CoA + H+ + homocitrate in the mitochondrion. homocitrate synthase (EC 2.3.3.14), encoded by LYS21 [YDL131W] or LYS20 [YDL182W]. MetaNetX ID curated (PR #220)
- (S)-malate + NAD → CO2 + NADH + pyruvate in the mitochondrion. malic enzyme (NAD) (EC 1.1.1.38), encoded by MAE1 [YKL029C]. PMID 9603875, 15491864, 22851014.
- pyruvate + 2-hydroxyglutarate → (R)-lactate + 2-oxoglutarate in the mitochondrion. (R)-2-hydroxyglutarate:pyruvate oxidoreductase (EC 1.1.99.40), encoded by DLD2 [YDL178W] or DLD3 [YEL071W].
- ATP + bicarbonate + pyruvate → ADP + H+ + oxaloacetate + phosphate in the cytoplasm. pyruvate carboxylase (EC 6.4.1.1), encoded by PYC2 [YBR218C] or PYC1 [YGL062W].
- (R)-S-lactoylglutathione + H2O → (R)-lactate + glutathione + H+ in the cytoplasm. hydroxyacylglutathione hydrolase (EC 3.1.2.6), encoded by GLO2 [YDR272W].
- (R)-lactate + H+ ⇌ H2O + methylglyoxal in the cytoplasm. (R)-lactate hydro-lyase (EC 4.2.1.130), encoded by HSP31 [YDR533C] or SNO4 [YMR322C] or HSP33 [YOR391C] or HSP32 [YPL280W]. added after new annotation (PR #142)
- H+ + methylglyoxal + NADPH → (S)-lactaldehyde + NADP(+) in the cytoplasm. L-lactaldehyde:NADP+ 1-oxidoreductase (EC 1.1.1.-, 1.1.1.21, 1.1.1.265, 1.1.1.283), encoded by GRE3 [YHR104W] or GRE2 [YOL151W]. PMID 12722185.
- (S)-lactaldehyde + H2O + NAD → (S)-lactate + 2 H+ + NADH in the cytoplasm. lactaldehyde dehydrogenase, encoded by GRE2 [YOL151W]. PMID 3908097.
- glutathione + methylglyoxal → (R)-S-lactoylglutathione in the cytoplasm. lactoylglutathione lyase (EC 4.4.1.5), encoded by GLO1 [YML004C].

Genes: ACH1, ACS1, ACS2, ALD5, ALD4, GLO2, GRE3, GRE2, GLO1, MAE1, PYC2, PYC1, LYS21, LYS20, HSP31, SNO4, HSP33, HSP32, DLD2, DLD3